tmpcompute (MatheusAmorim7/archivesforfastcore): beta-Alanine metabolism
Organism: an organism or community that the file does not name
3 reactions.
The model file names no subsystems; reactions are grouped by the subsystem or pathway that their identifiers have in BiGG, VMH, KEGG or MetaCyc, so a group may be only a fragment of its pathway.

reaction | equation | compartment | EC | gene rule | PMID
Alpha-Aminobutyryl histidine hydrolase Urea cycle and metabolism of amino groups EC:3.4.13.3 | H2O(c) + Homocarnosine(c) → 4-Aminobutyrate(c) + Histidine(c) | cyto | 3.4.13.18, 3.4.13.20, 3.4.13.3 | - | -
L-Histidine:beta-alanine ligase (AMP-forming) Alanine and aspartate metabolism / Histidine metabolism / beta-Alanine metabolism EC:6.3.2.11 | ATP(c) + Histidine(c) + beta-Alanine(c) → AMP(c) + PPi(c) + Carnosine(c) | cyto | - | - | -
3-hydroxyisobutyryl-Coenzyme A hydrolase (mitochondrial) | Hydracrylate(m) + CoA(m) ⇌ 3-Hydroxypropionyl-CoA(m) + H2O(m) | mito | 3.1.2.4 | - | -